Valine, leucine and isoleucine biosynthesis in Acinetobacter baumannii (strain ACICU)
Subsystem of Path2Models BMID000000140255, a genome-scale metabolic model of Acinetobacter baumannii (strain ACICU). It holds 24 reactions and 32 genes.
The model assigns no subsystems; reactions are grouped by the KEGG pathway of their KEGG reaction, so a group may be only a fragment of its pathway. Arrows are two-way because the pipeline did not curate directions.

reaction | equation | compartment | EC | gene rule | PMID
R03898 | H2O + citraconate(2-) <-> D-erythro-3-methylmalate(2-) | intracellular | 4.2.1.35 | ACICU_00425 or ACICU_00426 | -
(2R,3S)-3-methylmalate:NAD+ oxidoreductase | NADH(2-) + CO(2) + 2-oxobutanoate <-> D-erythro-3-methylmalate(2-) + NAD(+) | intracellular | 1.1.1.85, 1.1.1.n5 | ACICU_00428 | -
3-Isopropylmalate:NAD+ oxidoreductase | H(+) + NADH(2-) + (2S)-2-isopropyl-3-oxosuccinate(2-) <-> NAD(+) + (2R,3S)-3-isopropylmalate(2-) | intracellular | 1.1.1.85 | ACICU_00428 | -
3-Isopropylmalate hydro-lyase | (2R,3S)-3-isopropylmalate(2-) <-> 2-isopropylmaleate(2-) + H2O | intracellular | 4.2.1.33 | ACICU_00425 or ACICU_00426 or MetaCyc_GI27_446_MONOMER or MetaCyc_GI27_447_MONOMER | -
2-Isopropylmalate hydro-lyase | (2S)-2-isopropylmalate(2-) <-> 2-isopropylmaleate(2-) + H2O | intracellular | 4.2.1.33 | ACICU_00425 or ACICU_00426 | -
L-leucine:NAD+ oxidoreductase (deaminating) | H(+) + NADH(2-) + NH4(+) + 4-methyl-2-oxopentanoate <-> L-leucine zwitterion + H2O + NAD(+) | intracellular | 1.4.1.9 | ACICU_03155 or MetaCyc_GI27_3402_MONOMER | -
L-Leucine:2-oxoglutarate aminotransferase | 4-methyl-2-oxopentanoate + L-glutamate <-> L-leucine zwitterion + 2-oxoglutarate | intracellular | 2.6.1.42, 2.6.1.6, 2.6.1.67 | ACICU_03155 or MetaCyc_GI27_2854_MONOMER or MetaCyc_GI27_3209_MONOMER | -
L-Valine:2-oxoglutarate aminotransferase | 3-methyl-2-oxobutanoate + L-glutamate <-> L-valine zwitterion + 2-oxoglutarate | intracellular | 2.6.1.42, 2.6.1.6 | ACICU_03155 or ACICU_01506 or MetaCyc_GI27_2854_MONOMER or MetaCyc_GI27_3209_MONOMER | -
L-Isoleucine:2-oxoglutarate aminotransferase | 2-oxoglutarate + L-isoleucine zwitterion <-> (S)-3-methyl-2-oxovalerate + L-glutamate | intracellular | 2.6.1.42, 2.6.1.67 | ACICU_03155 or MetaCyc_GI27_2854_MONOMER or MetaCyc_GI27_3209_MONOMER | -
(R)-2,3-Dihydroxy-3-methylpentanoate hydro-lyase | H2O + (S)-3-methyl-2-oxovalerate <-> (2R,3R)-2,3-dihydroxy-3-methylpentanoate | intracellular | 4.2.1.9 | ACICU_01886 or ACICU_01952 or ACICU_03654 or MetaCyc_GI27_1924_MONOMER or MetaCyc_GI27_1990_MONOMER or MetaCyc_GI27_3728_MONOMER | -
(R)-2,3-Dihydroxy-3-methylpentanoate:NADP+ oxidoreductase (isomerizing) | H(+) + (R)-3-hydroxy-3-methyl-2-oxopentanoate + NADPH <-> (2R,3R)-2,3-dihydroxy-3-methylpentanoate + NADP(+) | intracellular | 1.1.1.86 | ACICU_00553 | -
(R)-2,3-Dihydroxy-3-methylbutanoate:NADP+ oxidoreductase (isomerizing) | H(+) + 3-hydroxy-3-methyl-2-oxobutanoate + NADPH <-> NADP(+) + 2,3-dihydroxy-3-methylbutanoate | intracellular | 1.1.1.86 | ACICU_00553 | -
2,3-Dihydroxy-3-methylbutanoate hydro-lyase | 2,3-dihydroxy-3-methylbutanoate <-> H2O + 3-methyl-2-oxobutanoate | intracellular | 4.2.1.9 | ACICU_01886 or ACICU_01952 or ACICU_03654 or MetaCyc_GI27_1924_MONOMER or MetaCyc_GI27_1990_MONOMER or MetaCyc_GI27_3728_MONOMER | -
acetyl-CoA:3-methyl-2-oxobutanoate C-acetyltransferase (thioester-hydrolysing, carboxymethyl-forming) | H2O + acetyl-CoA(4-) + 3-methyl-2-oxobutanoate <-> H(+) + CoA + (2S)-2-isopropylmalate(2-) | intracellular | 2.3.3.13, 4.1.3.12 | ACICU_00483 or MetaCyc_GI27_504_MONOMER or MetaCyc_GI27_1444_MONOMER | -
L-Valine:pyruvate aminotransferase | 3-methyl-2-oxobutanoate + L-alanine zwitterion <-> L-valine zwitterion + pyruvate | intracellular | 2.6.1.66 | ACICU_01506 or ACICU_03155 | -
pyruvate:2-oxobutanoate acetaldehydetransferase (decarboxylating) | H(+) + 2-oxobutanoate + pyruvate <-> (S)-2-hydroxy-2-ethyl-3-oxobutanoate + CO(2) | intracellular | 2.2.1.6, 4.1.3.18 | ACICU_00551 or ACICU_00552 or ACICU_00919 or MetaCyc_GI27_572_MONOMER or MetaCyc_GI27_573_MONOMER | -
(S)-2-Aceto-2-hydroxybutanoate:NADP+ oxidoreductase (isomerizing) | (S)-2-hydroxy-2-ethyl-3-oxobutanoate <-> (R)-3-hydroxy-3-methyl-2-oxopentanoate | intracellular | 1.1.1.86, 5.4.99.3 | ACICU_00553 | -
pyruvate:pyruvate acetaldehydetransferase (decarboxylating) | H(+) + 2 pyruvate <-> CO(2) + 2-acetyllactate | intracellular | 2.2.1.6, 4.1.3.18 | ACICU_00551 or ACICU_00552 or ACICU_00919 or MetaCyc_GI27_572_MONOMER or MetaCyc_GI27_573_MONOMER | -
2-Acetolactate methylmutase | 3-hydroxy-3-methyl-2-oxobutanoate <-> 2-acetyllactate | intracellular | 1.1.1.86, 5.4.99.3 | ACICU_00553 | -
R01652 | H(+) + (2S)-2-isopropyl-3-oxosuccinate(2-) <-> CO(2) + 4-methyl-2-oxopentanoate | intracellular | 1.1.1.85 | ACICU_00428 | -
L-Valine:NAD+ oxidoreductase(deaminating) | H(+) + NADH(2-) + NH4(+) + 3-methyl-2-oxobutanoate <-> L-valine zwitterion + H2O + NAD(+) | intracellular | 1.4.1.23, 1.4.1.9 | ACICU_01506 or ACICU_03155 | -
L-Isoleucine:NAD+ oxidoreductase(deaminating) | H2O + L-isoleucine zwitterion + NAD(+) <-> H(+) + NADH(2-) + NH4(+) + (S)-3-methyl-2-oxovalerate | intracellular | 1.4.1.9 | ACICU_03155 | -
L-threonine ammonia-lyase (2-oxobutanoate-forming) | NH4(+) + 2-oxobutanoate <-> L-threonine zwitterion | intracellular | 4.3.1.19 | ACICU_02027 or ACICU_02593 or ACICU_03042 or MetaCyc_GI27_2065_MONOMER or MetaCyc_GI27_2638_MONOMER or MetaCyc_GI27_2639_MONOMER or MetaCyc_GI27_3095_MONOMER | -
(R)-2-Methylmalate hydro-lyase | H2O + citraconate(2-) <-> D-citramalate(2-) | intracellular | 4.2.1.35 | ACICU_00425 or ACICU_00426 | -

Genes: ACICU_02027, ACICU_02593, ACICU_03042, MetaCyc_GI27_2065_MONOMER, MetaCyc_GI27_2638_MONOMER, MetaCyc_GI27_2639_MONOMER, MetaCyc_GI27_3095_MONOMER, ACICU_03155, ACICU_01506, MetaCyc_GI27_2854_MONOMER, MetaCyc_GI27_3209_MONOMER, ACICU_00425, ACICU_00426, ACICU_00428, ACICU_00553, MetaCyc_GI27_446_MONOMER, MetaCyc_GI27_447_MONOMER, ACICU_00483, MetaCyc_GI27_504_MONOMER, MetaCyc_GI27_1444_MONOMER, ACICU_01886, ACICU_01952, ACICU_03654, MetaCyc_GI27_1924_MONOMER, MetaCyc_GI27_1990_MONOMER, MetaCyc_GI27_3728_MONOMER, ACICU_00551, ACICU_00552, ACICU_00919, MetaCyc_GI27_572_MONOMER, MetaCyc_GI27_573_MONOMER, MetaCyc_GI27_3402_MONOMER